glycine betaine degradation III in an organism or community that the file does not name
Subsystem of SRR22360819_bin.4 (ParkinsonLab/Chicken_microbiome), a genome-scale metabolic model of an organism or community that the file does not name. It holds 3 reactions and 2 genes.

- L-Serine => NH3 + Pyruvate in the cytosol. L-serine ammonia-lyase (EC 4.3.1.19, 4.2.1.16), encoded by k141_135964_14038_12842. KEGG R00220, R00223; MetaNetX MNXR104339.
- H2O + Glycine + 5-10-Methylenetetrahydrofolate <=> L-Serine + Tetrahydrofolate in the cytosol. 5,10-Methylenetetrahydrofolate:glycine hydroxymethyltransferase (EC 2.1.2.1), encoded by k141_49643_1926_3161. KEGG R00945; MetaNetX MNXR100142.
- L-Serine + H4MPT => H2O + Glycine + 5,10-Methylenetetrahydromethanopterin in the cytosol. 5,10-methylenetetrahydromethanopterin:glycine hydroxymethyltransferase (EC 2.1.2.1), encoded by k141_49643_1926_3161. Closed in the default model.

Genes: k141_135964_14038_12842, k141_49643_1926_3161